Pathway: RNA polymerase - Candidatus Karelsulcia muelleri PSPU
KEGG pathway smup03020
Organism: Candidatus Karelsulcia muelleri PSPU (Prokaryotes > Bacteria > Bacteroidota > Karelsulcia)
Genes are placed on KEGG's reference pathway by orthology. The organism may not use every step.
Class: Genetic Information Processing > Transcription

Genes:
* rpoB (SMPSPU_070): DNA-directed RNA polymerase subunit beta [K03043; EC 2.7.7.6]
* rpoC (SMPSPU_069): DNA-directed RNA polymerase subunit beta' [K03046; EC 2.7.7.6]
* rpoA (SMPSPU_265): DNA-directed RNA polymerase subunit alpha [K03040; EC 2.7.7.6]
